AGORA2 Escherichia coli KTE217: Cholesterol metabolism
Organism: Escherichia coli KTE217
5 reactions and 4 genes.

reaction | equation | compartment | EC | gene rule | PMID
DMATT: Dimethylallyltranstransferase | Dimethylallyl diphosphate + Isopentenyl diphosphate → Geranyl diphosphate + Diphosphate | cytosol | 2.5.1.1 | A179_RS03005 and unknown genes and A179_RS16690 | -
GRTT: Geranyltranstransferase | Geranyl diphosphate + Isopentenyl diphosphate → Farnesyl diphosphate + Diphosphate | cytosol | 2.5.1.10 | (A179_RS16690 and unknown gene and A179_RS03005 and unknown gene) or A179_RS16690 | -
FRTT: Farnesyltranstransferase | Farnesyl diphosphate + Isopentenyl diphosphate → 2-trans,6-trans,10-trans-geranylgeranyl diphosphate(3-) + Diphosphate | cytosol | 2.5.1.29 | A179_RS03005 | -
FT: Farnesyltranstransferase (Trans, Trans, Cis-Geranylgeranyl Diphosphate-Generating) | Farnesyl diphosphate + Isopentenyl diphosphate → Diphosphate + trans,trans,cis-Geranylgeranyl diphosphate | cytosol | 2.5.1.- | A179_RS18600 | -
SQLE: Squalene epoxidase (nad[c]) | H+ + NADH + O2 + squalene → (S)-2,3-epoxysqualene + H2O + NAD+ | cytosol | - | WP_001298417.1 | -